Lreu_draft_3_refined_3 (Lactobacillus_reuteri_MM41A_GEM): Transport, extracellular
Organism: Limosilactobacillus reuteri
34 reactions and 21 genes.
The model file names no subsystems; reactions are grouped by the subsystem or pathway that their identifiers have in BiGG, VMH, KEGG or MetaCyc, so a group may be only a fragment of its pathway.

1. 4 aminobutyrate reversible transport in via proton symport (ABUTt2r)
   4-Aminobutanoate [extracellular space] + H+ [extracellular space] <-> 4-Aminobutanoate [cytosol] + H+ [cytosol]

2. Acetaldehyde reversible transport (ACALDt)
   Acetaldehyde [extracellular space] <-> Acetaldehyde [cytosol]

3. Acetate reversible transport via proton symport (ACt2r)
   Acetate [extracellular space] + H+ [extracellular space] <-> Acetate [cytosol] + H+ [cytosol]

4. adenine transport via proton symport reversible (ADEt2)
   Adenine [default] + H+ [extracellular space] <-> Adenine [cytosol] + H+ [cytosol]
   Genes: MBLCLPDI_00275

5. 2 oxoglutarate reversible transport via symport (AKGt2r)
   2-Oxoglutarate [extracellular space] + H+ [extracellular space] <-> 2-Oxoglutarate [cytosol] + H+ [cytosol]

6. L alanine reversible transport via proton symport (ALAt2r)
   L-Alanine [extracellular space] + H+ [extracellular space] <-> L-Alanine [cytosol] + H+ [cytosol]
   Genes: MBLCLPDI_01438 or LLMG_RS01930_missing

7. L-arginine transport in via proton symport (ARGt2r)
   L-Arginine [extracellular space] + H+ [extracellular space] <-> L-Arginine [cytosol] + H+ [cytosol]
   Genes: MBLCLPDI_00497

8. CO2 transporter via diffusion (CO2t)
   CO2 [extracellular space] <-> CO2 [cytosol]

9. L cysteine reversible transport via proton symport (CYSt2r)
   L-Cysteine [extracellular space] + H+ [extracellular space] <-> L-Cysteine [cytosol] + H+ [cytosol]

10. Cobalt transport via ABC system (Coabc)
   ATP [cytosol] + Co2+ [extracellular space] + H2O [cytosol] -> ADP [cytosol] + Co2+ [cytosol] + H+ [cytosol] + Phosphate [cytosol]
   Genes: MBLCLPDI_01864 or MBLCLPDI_01862 or MBLCLPDI_01607 or MBLCLPDI_01606 or MBLCLPDI_01863 or MBLCLPDI_01605

11. Ethanol reversible transport (ETOHt)
   Ethanol [extracellular space] <-> Ethanol [cytosol]

12. Glycoaldehydye reversible transport (GCALDt)
   Glycolaldehyde [extracellular space] <-> Glycolaldehyde [cytosol]

13. Glycerol transport via channel (GLYCt)
   Glycerol [extracellular space] -> Glycerol [cytosol]
   Genes: LLMG_RS04450_missing or MBLCLPDI_01908 or LLMG_RS11665_missing

14. Glycine reversible transport via proton symport (GLYt2r)
   Glycine [extracellular space] + H+ [extracellular space] <-> Glycine [cytosol] + H+ [cytosol]
   Genes: MBLCLPDI_01438 or LLMG_RS01930_missing

15. Guanine reversible transport via proton symport (GUAt2r)
   Guanine [extracellular space] + H+ [extracellular space] -> Guanine [cytosol] + H+ [cytosol]
   Genes: MBLCLPDI_00275 or MBLCLPDI_00549

16. H2O transport via diffusion (H2Ot)
   H2O [extracellular space] <-> H2O [cytosol]

17. Hypoxanthine reversible transport via proton symport (HXANt2r)
   H+ [extracellular space] + Hypoxanthine [extracellular space] -> H+ [cytosol] + Hypoxanthine [cytosol]
   Genes: MBLCLPDI_00549

18. lactose transport in/out via proton symport (LCTSt)
   H+ [extracellular space] + Lactose [extracellular space] <-> H+ [cytosol] + Lactose [cytosol]
   Genes: MBLCLPDI_01213 or MBLCLPDI_01924

19. L lysine reversible transport via proton symport (LYSt2r)
   H+ [extracellular space] + L-Lysine [extracellular space] <-> H+ [cytosol] + L-Lysine [cytosol]
   Genes: MBLCLPDI_01657 or LLMG_RS01980_missing

20. L lactate reversible transport via proton symport (L_LACt2r)
   H+ [extracellular space] + L-Lactate [extracellular space] <-> H+ [cytosol] + L-Lactate [cytosol]

21. maltose transport in/out via proton symport (MALTt2)
   H+ [extracellular space] + Maltose [extracellular space] <-> H+ [cytosol] + Maltose [cytosol]
   Genes: MBLCLPDI_00058

22. melibiose transport in via symport (MELIBt2)
   H+ [extracellular space] + Melibiose [default] -> H+ [cytosol] + Melibiose [cytosol]
   Genes: MBLCLPDI_01924

23. L methionine reversible transport via proton symport (METt2r)
   H+ [extracellular space] + L-Methionine [extracellular space] -> H+ [cytosol] + L-Methionine [cytosol]

24. Nicotinic acid transport (NACt)
   Nicotinate [extracellular space] -> Nicotinate [cytosol]

25. Ammonia reversible transport (NH4t)
   Ammonium [extracellular space] <-> Ammonium [cytosol]
   Genes: MBLCLPDI_01562

26. NMN permease (NMNP)
   NMN [extracellular space] -> NMN [cytosol]
   Genes: LLMG_RS08645_missing

27. Orotic acid transport inout via proton symporter (OROATP)
   H+ [extracellular space] + Orotate [extracellular space] <-> H+ [cytosol] + Orotate [cytosol]

28. Phenylacetaldehyde transport  extracellular (PACALDt)
   Phenylacetaldehyde [cytosol] <-> Phenylacetaldehyde [extracellular space]

29. Pantothenate reversible transport via proton symport (PNTOt2)
   H+ [extracellular space] + (R)-Pantothenate [extracellular space] <-> H+ [cytosol] + (R)-Pantothenate [cytosol]

30. Pyruvate transport in via proton symport (PYRt2)
   H+ [extracellular space] + Pyruvate [extracellular space] <-> H+ [cytosol] + Pyruvate [cytosol]

31. Ribose transport in via proton symporter (RIBt2)
   H+ [extracellular space] + D-Ribose [extracellular space] -> H+ [cytosol] + D-Ribose [cytosol]

32. Succinate transport via proton symport (SUCCt2r)
   H+ [extracellular space] + Succinate [extracellular space] <-> H+ [cytosol] + Succinate [cytosol]

33. trehalose transport in/out via proton symport (TREt)
   H+ [extracellular space] + Trehalose [extracellular space] <-> H+ [cytosol] + Trehalose [cytosol]
   Genes: MBLCLPDI_00058

34. 3-hydroxypropanoate transport via diffusion (3HPPt)
   3-Hydroxypropanoate [cytosol] <-> 3-Hydroxypropanoate [extracellular space]